Cardiolipin Biosynthesis CL(15:0/i-19:0/23:0/24:0) (SMP0636353)

Organism: Rattus norvegicus
Category: Metabolite Pathway / Metabolic
Propagated by homology from SMP0205470

Summary:
Cardiolipin (CL) is an important component of the inner mitochondrial membrane where it constitutes about 20% of the total lipid composition. It is essential for the optimal function of numerous enzymes that are involved in mitochondrial energy metabolism (Wikipedia). Cardiolipin biosynthesis occurs mainly in the mitochondria, but there also exists an alternative synthesis route for CDP-diacylglycerol that takes place in the endoplasmic reticulum. This second route may supplement this pathway. All membrane-localized enzymes are coloured dark green in the image. First, dihydroxyacetone phosphate (or glycerone phosphate) from glycolysis is used by the cytosolic enzyme glycerol-3-phosphate dehydrogenase [NAD(+)] to synthesize sn-glycerol 3-phosphate. Second, the mitochondrial outer membrane enzyme glycerol-3-phosphate acyltransferase esterifies an acyl-group to the sn-1 position of sn-glycerol 3-phosphate to form 1-acyl-sn-glycerol 3-phosphate (lysophosphatidic acid or LPA). Third, the enzyme 1-acyl-sn-glycerol-3-phosphate acyltransferase converts LPA into phosphatidic acid (PA or 1,2-diacyl-sn-glycerol 3-phosphate) by esterifying an acyl-group to the sn-2 position of the glycerol backbone. PA is then transferred to the inner mitochondrial membrane to continue cardiolipin synthesis. Fourth, magnesium-dependent phosphatidate cytidylyltransferase catalyzes the conversion of PA into CDP-diacylglycerol. Fifth, CDP-diacylglycerol--glycerol-3-phosphate 3-phosphatidyltransferase synthesizes phosphatidylglycerophosphate (PGP). Sixth, phosphatidylglycerophosphatase and protein-tyrosine phosphatase dephosphorylates PGP to form phosphatidylglycerol (PG). Last, cardiolipin synthase catalyzes the synthesis of cardiolipin by transferring a phosphatidyl group from a second CDP-diacylglycerol to PG. It requires a divalent metal cation cofactor.

References:
PMID 15057822, PMID 22673903, PMID 15489334, PMID 15632090